Aminoacyl-tRNA biosynthesis in [Ruminococcus] sp. 2789STDY5608817 / [Eubacterium] sp. 2789STDY5834872 (metagenomic species pangenome msp_0655)
Subsystem of Gut microbiome atlas model msp_0655, a genome-scale metabolic model of [Ruminococcus] sp. 2789STDY5608817 / [Eubacterium] sp. 2789STDY5834872 (metagenomic species pangenome msp_0655). It holds 18 reactions.
The model file names no subsystems; reactions are grouped by the subsystem or pathway that their identifiers have in BiGG, VMH, KEGG or MetaCyc, so a group may be only a fragment of its pathway.

- ATP + H+ + L-Tyrosine + tRNA(Tyr) → PPi + AMP + L-Tyrosyl-tRNA(Tyr) in the cytosol. L-Tyrosine:tRNA(Tyr) ligase (AMP-forming) (EC 6.1.1.1), no gene assigned.
- ATP + L-Alanine + H+ + tRNA(Ala) → PPi + AMP + L-Alanyl-tRNA in the cytosol. L-Alanine:tRNA(Ala) ligase (AMP-forming) (EC 6.1.1.7), no gene assigned.
- ATP + L-Arginine + H+ + tRNA(Arg) → PPi + AMP + L-Arginyl-tRNA in the cytosol. L-Arginine:tRNA(Arg) ligase (AMP-forming) (EC 6.1.1.19), no gene assigned.
- ATP + H+ + L-Asparagine + tRNA(Asn) → PPi + AMP + Asn-tRNA(Asn) in the cytosol. L-Asparagine:tRNA(Asn) ligase (AMP-forming) (EC 6.1.1.22), no gene assigned.
- ATP + H+ + L-Cysteine + tRNA(Cys) → PPi + AMP + L-Cysteinyl-tRNA(Cys) in the cytosol. L-Cysteine:tRNA(Cys) ligase (AMP-forming) (EC 6.1.1.16), no gene assigned.
- ATP + L-Glutamine + H+ + tRNA(Gln) → PPi + AMP + Gln-tRNA(Gln) in the cytosol. L-Glutamine:tRNA(Gln) ligase (AMP-forming) (EC 6.1.1.18), no gene assigned.
- ATP + Glycine + H+ + tRNA(Gly) → PPi + AMP + Glycyl-tRNA(Gly) in the cytosol. Glycine:tRNA(Gly) ligase (AMP-forming) (EC 6.1.1.14), no gene assigned.
- ATP + H+ + L-Histidine + tRNA(His) → PPi + AMP + L-Histidyl-tRNA(His) in the cytosol. L-Histidine:tRNA(His) ligase (AMP-forming) (EC 6.1.1.21), no gene assigned.
- ATP + H+ + L-Isoleucine + tRNA(Ile) → PPi + AMP + L-Isoleucyl-tRNA(Ile) in the cytosol. L-Isoleucine:tRNA(Ile) ligase (AMP-forming) (EC 6.1.1.5), no gene assigned.
- ATP + H+ + L-Leucine + tRNA(Leu) → PPi + AMP + L-Leucyl-tRNA in the cytosol. L-Leucine:tRNA(Leu) ligase (AMP-forming) (EC 6.1.1.4), no gene assigned.
- ATP + L-Methionine + H+ + tRNA(Met) → PPi + AMP + L-Methionyl-tRNA in the cytosol. L-Methionine:tRNAMet ligase (AMP-forming) (EC 6.1.1.10), no gene assigned.
- ATP + L-Phenylalanine + H+ + tRNA(Phe) → PPi + AMP + L-Phenylalanyl-tRNA(Phe) in the cytosol. L-Phenylalanine:tRNA(Ala) ligase (AMP-forming) (EC 6.1.1.20), no gene assigned.
- ATP + H+ + L-Proline + tRNA(Pro) → PPi + AMP + L-Prolyl-tRNA(Pro) in the cytosol. L-Proline:tRNA(Pro) ligase (AMP-forming) (EC 6.1.1.15), no gene assigned.
- ATP + L-Serine + tRNA(Ser) → PPi + AMP + L-Seryl-tRNA(Ser) in the cytosol. L-Serine:tRNA(Ser) ligase (AMP-forming) (EC 6.1.1.11), no gene assigned.
- ATP + L-Threonine + tRNA(Thr) → PPi + AMP + L-Threonyl-tRNA(Thr) in the cytosol. L-Threonine:tRNA(Thr) ligase (AMP-forming) (EC 6.1.1.3), no gene assigned.
- ATP + L-Tryptophan + H+ + tRNA(Trp) → PPi + AMP + L-Tryptophanyl-tRNA(Trp) in the cytosol. L-Tryptophan -tRNA(Trp) ligase (AMP-forming) (EC 6.1.1.2), no gene assigned.
- ATP + H+ + L-Valine + tRNA(Val) → PPi + AMP + L-Valyl-tRNA(Val) in the cytosol. L-Valine:tRNAVal ligase (AMP-forming) (EC 6.1.1.9), no gene assigned.
- ATP + L-Aspartate + H+ + tRNA(Asp) → PPi + AMP + L-Aspartyl-tRNA(Asp) in the cytosol. L-Aspartate:tRNA(Asp) ligase (AMP-forming) (EC 6.1.1.12, 6.1.1.23), no gene assigned.